azospira_genomic (mishakula-group/community_sampling): succinate to chytochrome c oxidase via cytochrome c6
Organism: an organism or community that the file does not name
5 reactions and 4 genes.
The model file names no subsystems; reactions are grouped by the subsystem or pathway that their identifiers have in BiGG, VMH, KEGG or MetaCyc, so a group may be only a fragment of its pathway.

reaction | equation | compartment | EC | gene rule | PMID
oryzae_rxn00058_oryzae_c0_oryzae_c: Ferrocytochrome-c:oxygen oxidoreductase | 4 H+0 + O20 + 4 Cytochrome c2+0 => 2 H2O0 + 4 Cytochrome c3+0 | oryzae_c | 1.9.3.1 | oryzae_NC_016616_1_1711022_1712389 and oryzae_NC_016616_1_1712468_1713076 | - Closed in the default model.
oryzae_rxn08527_oryzae_c0_oryzae_c: fumarate reductase | Fumarate0 + Menaquinol 80 => Succinate0 + Menaquinone 80 | oryzae_c | 1.3.5.1 | oryzae_NC_016616_1_2350975_2352750 or oryzae_NC_016616_1_2352799_2353485 | - Closed in the default model.
oryzae_SUCDi_oryzae_c: fumarate reductase complex (i.e. FRD, involved in anaerobic respiration, repressed in aerobic respiration) | Succinate0 [oryzae_c] + Ubiquinone-80 [oryzae_c] + 0.01 oryzae_SUCDi_oryzae_c upper bound [fraction_reaction] => Fumarate0 [oryzae_c] + Ubiquinol-80 [oryzae_c] | several | 1.3.5.1 | oryzae_NC_016616_1_2350975_2352750 or oryzae_NC_016616_1_2352799_2353485 | -
oryzae_rxn08528_oryzae_c0_oryzae_c: fumarate reductase | Fumarate0 [oryzae_c] + 2-Demethylmenaquinol 80 [oryzae_c] + 0.01 oryzae_rxn08528_oryzae_c0_oryzae_c upper bound [fraction_reaction] => Succinate0 [oryzae_c] + 2-Demethylmenaquinone 80 [oryzae_c] | several | 1.3.5.1 | oryzae_NC_016616_1_2350975_2352750 or oryzae_NC_016616_1_2352799_2353485 | -
oryzae_rxn13706_c0: succinate dehydrogenase (menaquinol 7:0 proton) | Fumarate0 [oryzae_c] + mql70 [oryzae_e] + 0.01 oryzae_rxn13706_c0 upper bound [fraction_reaction] <=> Succinate0 [oryzae_c] + Menaquinone 70 [oryzae_e] + 0.01 oryzae_rxn13706_c0 lower bound [fraction_reaction] | several | 1.3.5.1 | oryzae_NC_016616_1_2350975_2352750 or oryzae_NC_016616_1_2352799_2353485 | -

Genes: oryzae_NC_016616_1_1711022_1712389, oryzae_NC_016616_1_1712468_1713076, oryzae_NC_016616_1_2350975_2352750, oryzae_NC_016616_1_2352799_2353485